L-valine biosynthesis in an organism or community that the file does not name
Subsystem of GCA_014131695.1 (dienerlab/2026_strain_course), a genome-scale metabolic model of an organism or community that the file does not name. It holds 21 reactions and 5 genes.

reaction | equation | compartment | EC | gene rule | PMID
L-Leucine:2-oxoglutarate aminotransferase | 2-Oxoglutarate + L-Leucine ⇌ L-Glutamate + 4MOP | cytosol | 2.6.1.42 | CP036346_1_1591 | -
L-Valine:2-oxoglutarate aminotransferase | 2-Oxoglutarate + L-Valine ⇌ L-Glutamate + 3-Methyl-2-oxobutanoate | cytosol | 2.6.1.42 | CP036346_1_1591 | -
L-Isoleucine:2-oxoglutarate aminotransferase | 2-Oxoglutarate + L-Isoleucine ⇌ L-Glutamate + 3MOP | cytosol | 2.6.1.42 | CP036346_1_1591 | -
(R)-2,3-Dihydroxy-3-methylbutanoate:NADP+ oxidoreductase (isomerizing) | NADP + (2R)-2,3-dihydroxy-3-methylbutanoate ⇌ H+ + NADPH + (2S)-2-hydroxy-2-methyl-3-oxobutanoate | cytosol | 1.1.1.86 | CP036346_1_2782 | -
(S)-2-Acetolactate pyruvate-lyase (carboxylating) | TPP + (2S)-2-hydroxy-2-methyl-3-oxobutanoate ⇌ Pyruvate + 2-Hydroxyethyl-ThPP | cytosol | 2.2.1.6 | CP036346_1_2777 | -
pyruvate:pyruvate acetaldehydetransferase (decarboxylating) | H+ + 2 Pyruvate → CO2 + ALCTT | cytosol | 2.2.1.6 | CP036346_1_2777 | -
2-Acetolactate pyruvate-lyase (carboxylating) | ALCTT + TPP ⇌ Pyruvate + 2-Hydroxyethyl-ThPP | cytosol | 2.2.1.6 | CP036346_1_2777 | -
pyruvate:thiamin diphosphate acetaldehydetransferase (decarboxylating) | H+ + Pyruvate + TPP → CO2 + 2-Hydroxyethyl-ThPP | cytosol | 2.2.1.6 | CP036346_1_2777 | -
(S)-2-Aceto-2-hydroxybutanoate pyruvate-lyase (carboxylating) | 2-Hydroxyethyl-ThPP + 2-Oxobutyrate ⇌ TPP + 2-Aceto-2-hydroxybutanoate | cytosol | 2.2.1.6 | CP036346_1_2777 | -
(S)-2-Aceto-2-hydroxybutanoate:NADP+ oxidoreductase (isomerizing) | 2-Aceto-2-hydroxybutanoate ⇌ (R)-3-Hydroxy-3-methyl-2-oxopentanoate | cytosol | 1.1.1.86 | CP036346_1_2782 | -
(R)-2,3-Dihydroxy-3-methylpentanoate:NADP+ oxidoreductase (isomerizing) | NADP + 2,3-Dihydroxy-3-methylvalerate ⇌ H+ + NADPH + (R)-3-Hydroxy-3-methyl-2-oxopentanoate | cytosol | 1.1.1.86 | CP036346_1_2782 | -
ketol-acid reductoisomerase (2-Acetolactate) | H+ + NADPH + 2-Aceto-2-hydroxybutanoate ⇌ NADP + 2,3-Dihydroxy-3-methylvalerate | cytosol | 1.1.1.86 | CP036346_1_2782 | -
(R)-2,3-Dihydroxy-3-methylpentanoate hydro-lyase | 2,3-Dihydroxy-3-methylvalerate → H2O + 3MOP | cytosol | 4.2.1.9 | CP036346_1_1217 or CP036346_1_2778 | -
dihydroxy-acid dehydratase (2,3-dihydroxy-3-methylpentanoate) | 2,3-Dihydroxy-3-methylvalerate → H2O + (R)-2-Oxo-3-methylpentanoate | cytosol | 4.2.1.9 | CP036346_1_1217 or CP036346_1_2778 | -
pyruvate:2-oxobutanoate acetaldehydetransferase (decarboxylating) | H+ + Pyruvate + 2-Oxobutyrate → CO2 + 2-Aceto-2-hydroxybutanoate | cytosol | 2.2.1.6 | CP036346_1_2777 | -
pyruvate:pyruvate acetaldehydetransferase (decarboxylating) | H+ + 2 Pyruvate → CO2 + (2S)-2-hydroxy-2-methyl-3-oxobutanoate | cytosol | 2.2.1.6 | CP036346_1_2777 | -
(S)-2-Acetolactate methylmutase | (2S)-2-hydroxy-2-methyl-3-oxobutanoate ⇌ 2-Oxo-3-hydroxyisovalerate | cytosol | 1.1.1.86 | CP036346_1_2782 | -
(R)-2,3-Dihydroxy-3-methylbutanoate:NADP+ oxidoreductase (isomerizing) | NADP + 2,3-Dihydroxy-isovalerate ⇌ H+ + NADPH + 2-Oxo-3-hydroxyisovalerate | cytosol | 1.1.1.86 | CP036346_1_2782 | -
2,3-Dihydroxy-3-methylbutanoate:NADP+ oxidoreductase (isomerizing) | H+ + ALCTT + NADPH → NADP + 2,3-Dihydroxy-isovalerate | cytosol | 1.1.1.86 | CP036346_1_2782 | -
2,3-Dihydroxy-3-methylbutanoate hydro-lyase | 2,3-Dihydroxy-isovalerate → H2O + 3-Methyl-2-oxobutanoate | cytosol | 4.2.1.9 | CP036346_1_1217 or CP036346_1_2778 | -
(R)-2,3-Dihydroxy-3-methylbutanoate hydro-lyase | (2R)-2,3-dihydroxy-3-methylbutanoate → H2O + 3-Methyl-2-oxobutanoate | cytosol | 4.2.1.9 | CP036346_1_1217 or CP036346_1_2778 | -